Glycine, serine and threonine metabolism in an organism or community that the file does not name
Subsystem of Peptostreptococcaceae_MAG_01_testmultiplegenomes (TheMEMOLab/SalmonMicrobialGenomeAtlas_SMGA), a genome-scale metabolic model of an organism or community that the file does not name. It holds 14 reactions and 14 genes.
The model file names no subsystems; reactions are grouped by the subsystem or pathway that their identifiers have in BiGG, VMH, KEGG or MetaCyc, so a group may be only a fragment of its pathway.

- ATP + L-Aspartate <=> ADP + 4-Phospho-L-aspartate in the cytosol. ATP L aspartate 4 phosphotransferase (EC 2.7.2.4), encoded by Peptostreptococcaceae_MAG_01__testmultiplegenomes.RAST.CDS.1762.
- H+ + NADPH + 4-Phospho-L-aspartate => Phosphate + NADP+ + L-Aspartate 4-semialdehyde in the cytosol. L Aspartate 4 semialdehyde NADP plus oxidoreductase phosphorylating (EC 1.2.1.11), encoded by Peptostreptococcaceae_MAG_01__testmultiplegenomes.RAST.CDS.1626.
- H2O + O-Phospho-L-serine => Phosphate + L-Serine in the cytosol. O phospho L serine phosphohydrolase (EC 3.1.3.3), encoded by Peptostreptococcaceae_MAG_01__testmultiplegenomes.RAST.CDS.818.
- L-Serine => Pyruvate + Ammonium in the cytosol. L serine ammonia lyase (EC 4.2.1.13, 4.3.1.17, 4.3.1.19), encoded by (Peptostreptococcaceae_MAG_01__testmultiplegenomes.RAST.CDS.275 and (Peptostreptococcaceae_MAG_01__testmultiplegenomes.RAST.CDS.1991 or Peptostreptococcaceae_MAG_01__testmultiplegenomes.RAST.CDS.275)) or Peptostreptococcaceae_MAG_01__testmultiplegenomes.RAST.CDS.1824.
- Pyruvate + L-Serine <=> L-Alanine + Hydroxypyruvate in the cytosol. L Serine pyruvate aminotransferase (EC 2.6.1.51), encoded by Peptostreptococcaceae_MAG_01__testmultiplegenomes.RAST.CDS.760.
- L-Serine + 5,6,7,8-Tetrahydrofolate => H2O + Glycine + 5,10-Methylenetetrahydrofolate in the cytosol. 5 10 Methylenetetrahydrofolate glycine hydroxymethyltransferase (EC 2.1.2.1), encoded by unknown gene.
- L-Threonine <=> Acetaldehyde + Glycine in the cytosol. L threonine acetaldehyde lyase glycine forming (EC 4.1.2.5), encoded by Peptostreptococcaceae_MAG_01__testmultiplegenomes.RAST.CDS.386.
- L-Allo-threonine <=> Acetaldehyde + Glycine in the cytosol. L Allothreonine acetaldehyde lyase (EC 4.1.2.48, 4.1.2.49, 4.1.2.5), encoded by Peptostreptococcaceae_MAG_01__testmultiplegenomes.RAST.CDS.386.
- H+ + Glycine + Succinyl-CoA => CO2 + 5-Amino-4-oxopentanoate + CoA in the cytosol. succinyl CoA glycine C succinyltransferase decarboxylating (EC 2.3.1.37), encoded by unknown gene.
- L-Threonine => Ammonium + 2-Oxobutanoate in the cytosol. L threonine ammonia lyase 2 oxobutanoate forming (EC 4.3.1.19), encoded by Peptostreptococcaceae_MAG_01__testmultiplegenomes.RAST.CDS.1824.
- NAD+ + 3-Phospho-D-glycerate <=> H+ + NADH + 3-Phosphohydroxypyruvate in the cytosol. 3 Phospho D glycerate NAD plus 2 oxidoreductase (EC 1.1.1.95), encoded by Peptostreptococcaceae_MAG_01__testmultiplegenomes.RAST.CDS.1668 or Peptostreptococcaceae_MAG_01__testmultiplegenomes.RAST.CDS.1235.
- 2-Oxoglutarate + O-Phospho-L-serine <=> L-Glutamate + 3-Phosphohydroxypyruvate in the cytosol. 3 Phosphoserine 2 oxoglutarate aminotransferase (EC 2.6.1.52), encoded by Peptostreptococcaceae_MAG_01__testmultiplegenomes.RAST.CDS.1234.
- ATP + L-Homoserine => H+ + ADP + O-Phospho-L-homoserine in the cytosol. ATP L homoserine O phosphotransferase (EC 2.7.1.39), encoded by Peptostreptococcaceae_MAG_01__testmultiplegenomes.RAST.CDS.229 or Peptostreptococcaceae_MAG_01__testmultiplegenomes.RAST.CDS.1741.
- NAD+ + Dihydrolipolprotein <=> H+ + NADH + Lipoylprotein in the cytosol. dihydrolipoylprotein NAD plus oxidoreductase (EC 1.8.1.4), encoded by Peptostreptococcaceae_MAG_01__testmultiplegenomes.RAST.CDS.1647.